# De Novo Triacylglycerol Biosynthesis TG(14:0/i-15:0/i-17:0) (SMP0085455, PW086474)

Organism: Caenorhabditis elegans
Category: Metabolic

## Reactions and transport
1. NADH + Dihydroxyacetone phosphate + Hydrogen Ion => NAD + Glycerol 3-phosphate; catalysed by Glycerol-3-phosphate dehydrogenase [NAD(+)], cytoplasmic (gpdh-2)
2. Tetradecanoyl-CoA + Glycerol 3-phosphate => Coenzyme A + LPA(14:0/0:0); catalysed by Probable glycerol-3-phosphate acyltransferase, mitochondrial (acl-6)
3. Transport: LPA(14:0/0:0) [Mitochondrial Outer Membrane] => LPA(14:0/0:0) [Endoplasmic Reticulum Membrane]
4. Isopentadecanoyl-CoA + LPA(14:0/0:0) => Coenzyme A + PA(14:0/i-15:0); catalysed by Putative 1-acyl-sn-glycerol-3-phosphate acyltransferase acl-1 (acl-1)
5. Water + PA(14:0/i-15:0) => DG(14:0/i-15:0/0:0) + Phosphate; catalysed by LiPIN (Mammalian lipodystrophy associated) homolog (lpin-1)
6. DG(14:0/i-15:0/0:0) + Isoheptadecanoyl-CoA => Coenzyme A + TG(14:0/i-15:0/i-17:0); catalysed by O-acyltransferase (mboa-2)

## Linked pathways
Glycolysis via Dihydroxyacetone phosphate

## Proteins
Probable glycerol-3-phosphate dehydrogenase 2 (gpdh-2, P34517); O-acyltransferase (mboa-2, Q9NCE1); LiPIN (Mammalian lipodystrophy associated) homolog (lpin-1, Q9XXT5); Putative 1-acyl-sn-glycerol-3-phosphate acyltransferase acl-1 (acl-1, Q93841); Probable glycerol-3-phosphate acyltransferase, mitochondrial (acl-6, Q22949)

## Metabolites
Coenzyme A; DG(14:0/i-15:0/0:0); Dihydroxyacetone phosphate; Glycerol 3-phosphate; Hydrogen Ion; Isoheptadecanoyl-CoA; Isopentadecanoyl-CoA; LPA(14:0/0:0); NAD; NADH; PA(14:0/i-15:0); Phosphate; TG(14:0/i-15:0/i-17:0); Tetradecanoyl-CoA; Water

## Description
A triglyceride (TG, triacylglycerol, TAG, or triacylglyceride) is an ester derived from glycerol and three fatty acids. Triglycerides are the main constituents of body fat in humans and other animals, as well as vegetable fat (Wikipedia). De novo biosynthesis of triglycerides is also known as the phosphatidic acid pathway. All membrane-localized enzymes are coloured dark green in the image. First, dihydroxyacetone phosphate (or glycerone phosphate) from glycolysis is used by the cytoplasmic enzyme glycerol-3-phosphate dehydrogenase [NAD(+)] to synthesize sn-glycerol 3-phosphate. Second, the mitochondrial outer membrane enzyme glycerol-3-phosphate acyltransferase esterifies an acyl-group to the sn-1 position of sn-glycerol 3-phosphate to form 1-acyl-sn-glycerol 3-phosphate (lysophosphatidic acid or LPA). The next three steps are localized to the endoplasmic reticulum membrane. The enzyme 1-acyl-sn-glycerol-3-phosphate acyltransferase converts LPA into phosphatidic acid (1,2-diacyl-sn-glycerol 3-phosphate) by esterifying an acyl-group to the sn-2 position of the glycerol backbone. Next, phosphatidate phosphatase catalyzes the conversion of phosphatidic acid into diacylglycerol. Last, the enzyme diacylglycerol O-acyltransferase synthesizes triacylglycerol from diacylglycerol and a fatty acyl-CoA.